# Biosynthesis of secondary metabolites - Marinomonas pontica (part 1 of 2)
KEGG pathway mpon01110
Organism: Marinomonas pontica (Prokaryotes > Bacteria > other Gammaproteobacteria > Marinomonas)
Genes are placed on KEGG's reference pathway by orthology. The organism may not use every step.
Only part of this genome's gene assignments is listed here.
Class: Pathway map

## Heme biosynthesis, plants and bacteria, glutamate => heme (module M00121, complete in this genome)
(1) L-Glutamate <=> L-Glutamyl-tRNA(Glu). tRNA(Glu) + L-Glutamate + ATP <=> L-Glutamyl-tRNA(Glu) + Diphosphate + AMP (R05578, EC 6.1.1.17). Catalysed by glutamyl-tRNA synthetase: gltX (MACH16_20530).
(2) L-Glutamyl-tRNA(Glu) <=> (S)-4-Amino-5-oxopentanoate. L-Glutamyl-tRNA(Glu) + NADPH + H+ <=> (S)-4-Amino-5-oxopentanoate + tRNA(Glu) + NADP+ (R04109, EC 1.2.1.70). Catalysed by glutamyl-tRNA reductase: hemA (MACH16_07010).
(3) (S)-4-Amino-5-oxopentanoate <=> 5-Aminolevulinate. 5-Aminolevulinate <=> (S)-4-Amino-5-oxopentanoate (R02272, EC 5.4.3.8). Catalysed by glutamate-1-semialdehyde 2,1-aminomutase: hemL (MACH16_09240).
(4) 5-Aminolevulinate <=> Porphobilinogen. 2 5-Aminolevulinate <=> Porphobilinogen + 2 H2O (R00036, EC 4.2.1.24). Catalysed by porphobilinogen synthase: hemB (MACH16_04490).
(5) Porphobilinogen <=> Hydroxymethylbilane. 4 Porphobilinogen + H2O <=> Hydroxymethylbilane + 4 Ammonia (R00084, EC 2.5.1.61). Catalysed by hydroxymethylbilane synthase: hemC (MACH16_07110).
(6) Hydroxymethylbilane <=> Uroporphyrinogen III. Hydroxymethylbilane <=> Uroporphyrinogen III + H2O (R03165, EC 4.2.1.75). Catalysed by uroporphyrinogen-III synthase: hemD (MACH16_07100).
(7) Uroporphyrinogen III <=> Coproporphyrinogen III. Uroporphyrinogen III <=> Coproporphyrinogen III + 4 CO2 (R03197, EC 4.1.1.37). Catalysed by uroporphyrinogen decarboxylase: hemE (MACH16_07660).
(8) Coproporphyrinogen III <=> Protoporphyrinogen IX. Coproporphyrinogen III + Oxygen <=> Protoporphyrinogen IX + 2 CO2 + 2 H2O (R03220, EC 1.3.3.3). Catalysed by coproporphyrinogen III oxidase: hemF (MACH16_00760). Alternatively: Coproporphyrinogen III + 2 S-Adenosyl-L-methionine <=> Protoporphyrinogen IX + 2 CO2 + 2 L-Methionine + 2 5'-Deoxyadenosine (R06895, EC 1.3.98.3). Catalysed by oxygen-independent coproporphyrinogen III oxidase: hemN (MACH16_16240).
(9) Protoporphyrinogen IX <=> Protoporphyrin. Protoporphyrinogen IX + 3 Quinone <=> Protoporphyrin + 3 Hydroquinone (R09489, EC 1.3.5.3). Catalysed by menaquinone-dependent protoporphyrinogen oxidase: hemG (MACH16_10450).
(10) Protoporphyrin <=> Heme. Protoporphyrin + Fe2+ <=> Heme + 2 H+ (R00310, EC 4.98.1.1). Catalysed by protoporphyrin/coproporphyrin ferrochelatase: hemH (MACH16_16050).

## Valine/isoleucine biosynthesis, pyruvate => valine / 2-oxobutanoate => isoleucine (module M00019, complete in this genome)
(1) Pyruvate <=> (S)-2-Acetolactate. (S)-2-Acetolactate + CO2 <=> 2 Pyruvate (R00226, EC 2.2.1.6). Catalysed by acetolactate synthase I/II/III large subunit: ilvB (MACH16_09140); acetolactate synthase I/III small subunit: ilvH (MACH16_09150).
(2) (S)-2-Acetolactate <=> 3-Hydroxy-3-methyl-2-oxobutanoic acid (R05071, EC 1.1.1.86). Catalysed by ketol-acid reductoisomerase: ilvC (MACH16_05870).
(3) 3-Hydroxy-3-methyl-2-oxobutanoic acid <=> (R)-2,3-Dihydroxy-3-methylbutanoate. (R)-2,3-Dihydroxy-3-methylbutanoate + NADP+ <=> 3-Hydroxy-3-methyl-2-oxobutanoic acid + NADPH + H+ (R04440, EC 1.1.1.86). Catalysed by ketol-acid reductoisomerase: ilvC.
Alternative to steps 2-3: (S)-2-Acetolactate => (R)-2,3-Dihydroxy-3-methylbutanoate. (R)-2,3-Dihydroxy-3-methylbutanoate + NADP+ <=> (S)-2-Acetolactate + NADPH + H+ (R04439, EC 1.1.1.86). Catalysed by ketol-acid reductoisomerase: ilvC.
(4) (R)-2,3-Dihydroxy-3-methylbutanoate <=> 3-Methyl-2-oxobutanoic acid. (R)-2,3-Dihydroxy-3-methylbutanoate <=> 3-Methyl-2-oxobutanoic acid + H2O (R04441, EC 4.2.1.9). Catalysed by dihydroxy-acid dehydratase: ilvD (MACH16_26100).
(5) 3-Methyl-2-oxobutanoic acid <=> L-Valine. L-Valine + 2-Oxoglutarate <=> 3-Methyl-2-oxobutanoic acid + L-Glutamate (R01214, EC 2.6.1.42). Catalysed by branched-chain amino acid aminotransferase: MACH16_11040.
(6) New starting compound: 2-Oxobutanoate <=> (S)-2-Aceto-2-hydroxybutanoate. Pyruvate + 2-Oxobutanoate <=> (S)-2-Aceto-2-hydroxybutanoate + CO2 (R08648, EC 2.2.1.6). Catalysed by acetolactate synthase I/II/III large subunit: ilvB; acetolactate synthase I/III small subunit: ilvH.
(7) (S)-2-Aceto-2-hydroxybutanoate <=> (R)-3-Hydroxy-3-methyl-2-oxopentanoate (R05069, EC 1.1.1.86). Catalysed by ketol-acid reductoisomerase: ilvC.
(8) (R)-3-Hydroxy-3-methyl-2-oxopentanoate <=> (R)-2,3-Dihydroxy-3-methylpentanoate. (R)-2,3-Dihydroxy-3-methylpentanoate + NADP+ <=> (R)-3-Hydroxy-3-methyl-2-oxopentanoate + NADPH + H+ (R05068, EC 1.1.1.86). Catalysed by ketol-acid reductoisomerase: ilvC.
(9) (R)-2,3-Dihydroxy-3-methylpentanoate <=> (S)-3-Methyl-2-oxopentanoic acid. (R)-2,3-Dihydroxy-3-methylpentanoate <=> (S)-3-Methyl-2-oxopentanoic acid + H2O (R05070, EC 4.2.1.9). Catalysed by dihydroxy-acid dehydratase: ilvD.
(10) (S)-3-Methyl-2-oxopentanoic acid <=> L-Isoleucine. L-Isoleucine + 2-Oxoglutarate <=> (S)-3-Methyl-2-oxopentanoic acid + L-Glutamate (R02199, EC 2.6.1.42). Catalysed by branched-chain amino acid aminotransferase: MACH16_11040.

## Histidine biosynthesis, PRPP => histidine (module M00026, complete in this genome)
(1) 5-Phospho-alpha-D-ribose 1-diphosphate <=> 1-(5-Phospho-D-ribosyl)-ATP. 1-(5-Phospho-D-ribosyl)-ATP + Diphosphate <=> ATP + 5-Phospho-alpha-D-ribose 1-diphosphate (R01071, EC 2.4.2.17). Catalysed by ATP phosphoribosyltransferase: hisG (MACH16_13410); ATP phosphoribosyltransferase regulatory subunit: hisZ (MACH16_18530).
(2) 1-(5-Phospho-D-ribosyl)-ATP <=> Phosphoribosyl-AMP. 1-(5-Phospho-D-ribosyl)-ATP + H2O <=> Phosphoribosyl-AMP + Diphosphate (R04035, EC 3.6.1.31). Catalysed by phosphoribosyl-ATP pyrophosphohydrolase: hisE (MACH16_27810).
(3) Phosphoribosyl-AMP <=> 5-(5-Phospho-D-ribosylaminoformimino)-1-(5-phosphoribosyl)-imidazole-4-carboxamide. Phosphoribosyl-AMP + H2O <=> 5-(5-Phospho-D-ribosylaminoformimino)-1-(5-phosphoribosyl)-imidazole-4-carboxamide (R04037, EC 3.5.4.19). Catalysed by phosphoribosyl-AMP cyclohydrolase: MACH16_17290.
(4) 5-(5-Phospho-D-ribosylaminoformimino)-1-(5-phosphoribosyl)-imidazole-4-carboxamide <=> N-(5'-Phospho-D-1'-ribulosylformimino)-5-amino-1-(5''-phospho-D-ribosyl)-4-imidazolecarboxamide (R04640, EC 5.3.1.16). Catalysed by phosphoribosylformimino-5-aminoimidazole carboxamide ribotide isomerase: MACH16_10520.
(5) N-(5'-Phospho-D-1'-ribulosylformimino)-5-amino-1-(5''-phospho-D-ribosyl)-4-imidazolecarboxamide <=> D-erythro-1-(Imidazol-4-yl)glycerol 3-phosphate. N-(5'-Phospho-D-1'-ribulosylformimino)-5-amino-1-(5''-phospho-D-ribosyl)-4-imidazolecarboxamide + L-Glutamine <=> D-erythro-1-(Imidazol-4-yl)glycerol 3-phosphate + 1-(5'-Phosphoribosyl)-5-amino-4-imidazolecarboxamide + L-Glutamate (R04558, EC 4.3.2.10). Catalysed by imidazole glycerol-phosphate synthase subunit HisF: hisF1 (MACH16_27740); imidazole glycerol-phosphate synthase subunit HisH: hisH (MACH16_27730).
(6) D-erythro-1-(Imidazol-4-yl)glycerol 3-phosphate <=> 3-(Imidazol-4-yl)-2-oxopropyl phosphate. D-erythro-1-(Imidazol-4-yl)glycerol 3-phosphate <=> 3-(Imidazol-4-yl)-2-oxopropyl phosphate + H2O (R03457, EC 4.2.1.19). Catalysed by imidazoleglycerol-phosphate dehydratase: hisB (MACH16_27720).
(7) 3-(Imidazol-4-yl)-2-oxopropyl phosphate <=> L-Histidinol phosphate. L-Histidinol phosphate + 2-Oxoglutarate <=> 3-(Imidazol-4-yl)-2-oxopropyl phosphate + L-Glutamate (R03243, EC 2.6.1.9). Catalysed by histidinol-phosphate aminotransferase: hisC1 (MACH16_07810).
(8) L-Histidinol phosphate <=> L-Histidinol. Reaction R03013.
(9) L-Histidinol <=> L-Histidinal. L-Histidinol + NAD+ <=> L-Histidinal + NADH + H+ (R03012, EC 1.1.1.23). Catalysed by histidinol dehydrogenase: hisD (MACH16_13420).
(10) L-Histidinal <=> L-Histidine. L-Histidinal + H2O + NAD+ <=> L-Histidine + NADH + H+ (R01163, EC 1.1.1.23). Catalysed by histidinol dehydrogenase: hisD.

## Siroheme biosynthesis, glutamyl-tRNA => siroheme (module M00846, complete in this genome)
(1) L-Glutamyl-tRNA(Glu) <=> (S)-4-Amino-5-oxopentanoate. Reaction R04109 (hemA), as in step 2 of module M00121.
(2) (S)-4-Amino-5-oxopentanoate <=> 5-Aminolevulinate. Reaction R02272 (hemL), as in step 3 of module M00121.
(3) 5-Aminolevulinate <=> Porphobilinogen. Reaction R00036 (hemB), as in step 4 of module M00121.
(4) Porphobilinogen <=> Hydroxymethylbilane. Reaction R00084 (hemC), as in step 5 of module M00121.
(5) Hydroxymethylbilane <=> Uroporphyrinogen III. Reaction R03165 (hemD), as in step 6 of module M00121.
(6) Uroporphyrinogen III <=> Precorrin 2. 2 S-Adenosyl-L-methionine + Uroporphyrinogen III <=> 2 S-Adenosyl-L-homocysteine + Precorrin 2 (R03194, EC 2.1.1.107). Catalysed by uroporphyrin-III C-methyltransferase / precorrin-2 dehydrogenase / sirohydrochlorin ferrochelatase: MACH16_22840; uroporphyrin-III C-methyltransferase: MACH16_07090.
(7) Precorrin 2 <=> Sirohydrochlorin. Precorrin 2 + NAD+ <=> Sirohydrochlorin + NADH + H+ (R03947, EC 1.3.1.76). Catalysed by uroporphyrin-III C-methyltransferase / precorrin-2 dehydrogenase / sirohydrochlorin ferrochelatase: MACH16_22840.
(8) Sirohydrochlorin <=> Siroheme. Siroheme + 2 H+ <=> Fe2+ + Sirohydrochlorin (R02864, EC 4.99.1.4). Catalysed by uroporphyrin-III C-methyltransferase / precorrin-2 dehydrogenase / sirohydrochlorin ferrochelatase: MACH16_22840.

## Shikimate pathway, phosphoenolpyruvate + erythrose-4P => chorismate (module M00022, complete in this genome)
(1) Phosphoenolpyruvate + D-Erythrose 4-phosphate <=> 2-Dehydro-3-deoxy-D-arabino-heptonate 7-phosphate. Phosphoenolpyruvate + D-Erythrose 4-phosphate + H2O <=> 2-Dehydro-3-deoxy-D-arabino-heptonate 7-phosphate + Orthophosphate (R01826, EC 2.5.1.54). Catalysed by 3-deoxy-7-phosphoheptulonate synthase: MACH16_17100, MACH16_18180.
(2) 2-Dehydro-3-deoxy-D-arabino-heptonate 7-phosphate <=> 3-Dehydroquinate. 2-Dehydro-3-deoxy-D-arabino-heptonate 7-phosphate <=> 3-Dehydroquinate + Orthophosphate (R03083, EC 4.2.3.4). Catalysed by 3-dehydroquinate synthase: aroB (MACH16_29570).
(3) 3-Dehydroquinate <=> 3-Dehydroshikimate. 3-Dehydroquinate <=> 3-Dehydroshikimate + H2O (R03084, EC 4.2.1.10). Catalysed by 3-dehydroquinate dehydratase II: aroQ1 (MACH16_05480).
(4) 3-Dehydroshikimate <=> Shikimate. Shikimate + NADP+ <=> 3-Dehydroshikimate + NADPH + H+ (R02413, EC 1.1.1.25). Catalysed by shikimate dehydrogenase: aroE_1 (MACH16_00770).
(5) Shikimate <=> Shikimate 3-phosphate. ATP + Shikimate <=> ADP + Shikimate 3-phosphate (R02412, EC 2.7.1.71). Catalysed by shikimate kinase: aroK (MACH16_29580).
(6) Shikimate 3-phosphate <=> 5-O-(1-Carboxyvinyl)-3-phosphoshikimate. Phosphoenolpyruvate + Shikimate 3-phosphate <=> Orthophosphate + 5-O-(1-Carboxyvinyl)-3-phosphoshikimate (R03460, EC 2.5.1.19). Catalysed by 3-phosphoshikimate 1-carboxyvinyltransferase: aroA_1 (MACH16_13610); cyclohexadieny/prephenate dehydrogenase / 3-phosphoshikimate 1-carboxyvinyltransferase: aroA_2 (MACH16_20310).
(7) 5-O-(1-Carboxyvinyl)-3-phosphoshikimate <=> Chorismate. 5-O-(1-Carboxyvinyl)-3-phosphoshikimate <=> Chorismate + Orthophosphate (R01714, EC 4.2.3.5). Catalysed by chorismate synthase: aroC (MACH16_16340).

## Tryptophan biosynthesis, chorismate => tryptophan (module M00023, complete in this genome)
(1) Chorismate <=> Anthranilate. Chorismate + Ammonia <=> Anthranilate + Pyruvate + H2O (R00985, EC 4.1.3.27). Catalysed by anthranilate synthase component I: MACH16_04120; anthranilate synthase component II: pabA (MACH16_04130), trpG (MACH16_25020). Alternatively: Chorismate + L-Glutamine <=> Anthranilate + Pyruvate + L-Glutamate (R00986, EC 4.1.3.27). Catalysed by anthranilate synthase component I: MACH16_04120; anthranilate synthase component II: pabA, trpG.
(2) Anthranilate <=> N-(5-Phospho-D-ribosyl)anthranilate. N-(5-Phospho-D-ribosyl)anthranilate + Diphosphate <=> Anthranilate + 5-Phospho-alpha-D-ribose 1-diphosphate (R01073, EC 2.4.2.18). Catalysed by anthranilate phosphoribosyltransferase: trpD (MACH16_25010).
(3) N-(5-Phospho-D-ribosyl)anthranilate <=> 1-(2-Carboxyphenylamino)-1-deoxy-D-ribulose 5-phosphate (R03509, EC 5.3.1.24). Catalysed by phosphoribosylanthranilate isomerase: trpF (MACH16_14070).
(4) 1-(2-Carboxyphenylamino)-1-deoxy-D-ribulose 5-phosphate <=> Indoleglycerol phosphate. 1-(2-Carboxyphenylamino)-1-deoxy-D-ribulose 5-phosphate <=> Indoleglycerol phosphate + CO2 + H2O (R03508, EC 4.1.1.48). Catalysed by indole-3-glycerol phosphate synthase: trpC (MACH16_25000).
(5) Indoleglycerol phosphate <=> L-Tryptophan. L-Serine + Indoleglycerol phosphate <=> L-Tryptophan + D-Glyceraldehyde 3-phosphate + H2O (R02722, EC 4.2.1.20). Catalysed by tryptophan synthase alpha chain: trpA_1 (MACH16_11560), trpA_2 (MACH16_14090); tryptophan synthase beta chain: trpB_1 (MACH16_11570), trpB_2 (MACH16_14080).

## Threonine biosynthesis, aspartate => homoserine => threonine (module M00018, complete in this genome)
(1) L-Aspartate <=> 4-Phospho-L-aspartate. ATP + L-Aspartate <=> ADP + 4-Phospho-L-aspartate (R00480, EC 2.7.2.4). Catalysed by aspartate kinase: MACH16_08110, MACH16_25990.
(2) 4-Phospho-L-aspartate <=> L-Aspartate 4-semialdehyde. L-Aspartate 4-semialdehyde + Orthophosphate + NADP+ <=> 4-Phospho-L-aspartate + NADPH + H+ (R02291, EC 1.2.1.11). Catalysed by aspartate-semialdehyde dehydrogenase: asd-1 (MACH16_14540).
(3) L-Aspartate 4-semialdehyde <=> L-Homoserine. L-Homoserine + NAD+ <=> L-Aspartate 4-semialdehyde + NADH + H+ (R01773, EC 1.1.1.3). Catalysed by homoserine dehydrogenase: hom (MACH16_26360). Alternatively: L-Homoserine + NADP+ <=> L-Aspartate 4-semialdehyde + NADPH + H+ (R01775, EC 1.1.1.3). Catalysed by homoserine dehydrogenase: hom.
(4) L-Homoserine <=> O-Phospho-L-homoserine. ATP + L-Homoserine <=> ADP + O-Phospho-L-homoserine (R01771, EC 2.7.1.39). Catalysed by homoserine kinase type II: thrB (MACH16_02030).
(5) O-Phospho-L-homoserine <=> L-Threonine. O-Phospho-L-homoserine + H2O <=> L-Threonine + Orthophosphate (R01466, EC 4.2.3.1). Catalysed by threonine synthase: thrC (MACH16_26350).

## Pantothenate biosynthesis, valine/L-aspartate => pantothenate (module M00119, complete in this genome)
(1) L-Valine <=> 3-Methyl-2-oxobutanoic acid. Reaction R01214 (MACH16_11040), as in step 5 of module M00019.
(2) 3-Methyl-2-oxobutanoic acid <=> 2-Dehydropantoate. 5,10-Methylenetetrahydrofolate + 3-Methyl-2-oxobutanoic acid + H2O <=> Tetrahydrofolate + 2-Dehydropantoate (R01226, EC 2.1.2.11). Catalysed by 3-methyl-2-oxobutanoate hydroxymethyltransferase: panB (MACH16_28600).
(3) 2-Dehydropantoate <=> (R)-Pantoate. (R)-Pantoate + NADP+ <=> 2-Dehydropantoate + NADPH + H+ (R02472, EC 1.1.1.169). Catalysed by 2-dehydropantoate 2-reductase: panE (MACH16_13990).
(4) New starting compound: L-Aspartate <=> beta-Alanine. L-Aspartate <=> beta-Alanine + CO2 (R00489, EC 4.1.1.11). Catalysed by aspartate 1-decarboxylase: panD (MACH16_08570).
(5) (R)-Pantoate + beta-Alanine <=> Pantothenate. ATP + (R)-Pantoate + beta-Alanine <=> AMP + Diphosphate + Pantothenate (R02473, EC 6.3.2.1). Catalysed by pantoate--beta-alanine ligase: panC (MACH16_28610).

## Leucine biosynthesis, 2-oxoisovalerate => 2-oxoisocaproate (module M00432, complete in this genome)
(1) 3-Methyl-2-oxobutanoic acid + Acetyl-CoA <=> alpha-Isopropylmalate. alpha-Isopropylmalate + CoA <=> Acetyl-CoA + 3-Methyl-2-oxobutanoic acid + H2O (R01213, EC 2.3.3.13). Catalysed by 2-isopropylmalate synthase: leuA-2 (MACH16_13900).
(2) alpha-Isopropylmalate <=> (2R,3S)-3-Isopropylmalate. alpha-Isopropylmalate <=> 2-Isopropylmaleate + H2O (R03968, EC 4.2.1.33). Catalysed by 3-isopropylmalate/(R)-2-methylmalate dehydratase large subunit: leuC (MACH16_14510); 3-isopropylmalate/(R)-2-methylmalate dehydratase small subunit: leuD (MACH16_14520). Then: (2R,3S)-3-Isopropylmalate <=> 2-Isopropylmaleate + H2O (R04001, EC 4.2.1.33). Catalysed by 3-isopropylmalate/(R)-2-methylmalate dehydratase large subunit: leuC; 3-isopropylmalate/(R)-2-methylmalate dehydratase small subunit: leuD.
(3) (2R,3S)-3-Isopropylmalate => 4-Methyl-2-oxopentanoate. (2R,3S)-3-Isopropylmalate + NAD+ <=> (2S)-2-Isopropyl-3-oxosuccinate + NADH + H+ (R04426, EC 1.1.1.85). Catalysed by 3-isopropylmalate dehydrogenase: leuB (MACH16_14530). Then: 4-Methyl-2-oxopentanoate + CO2 <=> (2S)-2-Isopropyl-3-oxosuccinate (R01652). Non-enzymatic.

## Cysteine biosynthesis, serine => cysteine (module M00021, complete in this genome)
(1) L-Serine <=> O-Acetyl-L-serine. L-Serine + Acetyl-CoA <=> O-Acetyl-L-serine + CoA (R00586, EC 2.3.1.30). Catalysed by serine O-acetyltransferase: cysE (MACH16_23820).
(2) O-Acetyl-L-serine + Hydrogen sulfide <=> L-Cysteine. O-Acetyl-L-serine + Hydrogen sulfide <=> L-Cysteine + Acetate (R00897, EC 2.5.1.47). Catalysed by cysteine synthase: cysK (MACH16_17660).

## Riboflavin biosynthesis, plants and bacteria, GTP => riboflavin/FMN/FAD (module M00125, partly present)
(1) GTP <=> 2,5-Diamino-6-(5-phospho-D-ribosylamino)pyrimidin-4(3H)-one. GTP + 4 H2O <=> Formate + 2,5-Diamino-6-(5-phospho-D-ribosylamino)pyrimidin-4(3H)-one + 2 Orthophosphate (R00425, EC 3.5.4.25). Catalysed by GTP cyclohydrolase II: ribA (MACH16_13920).
(2) 2,5-Diamino-6-(5-phospho-D-ribosylamino)pyrimidin-4(3H)-one <=> 5-Amino-6-(5'-phosphoribosylamino)uracil. 2,5-Diamino-6-(5-phospho-D-ribosylamino)pyrimidin-4(3H)-one + H2O <=> 5-Amino-6-(5'-phosphoribosylamino)uracil + Ammonia (R03459, EC 3.5.4.26). Catalysed by diaminohydroxyphosphoribosylaminopyrimidine deaminase / 5-amino-6-(5-phosphoribosylamino)uracil reductase: ribD (MACH16_28940).
(3) 5-Amino-6-(5'-phosphoribosylamino)uracil <=> 5-Amino-6-(5'-phospho-D-ribitylamino)uracil. 5-Amino-6-(5'-phospho-D-ribitylamino)uracil + NADP+ <=> 5-Amino-6-(5'-phosphoribosylamino)uracil + NADPH + H+ (R03458, EC 1.1.1.193). Catalysed by diaminohydroxyphosphoribosylaminopyrimidine deaminase / 5-amino-6-(5-phosphoribosylamino)uracil reductase: ribD.
(4) 5-Amino-6-(5'-phospho-D-ribitylamino)uracil <=> 5-Amino-6-(1-D-ribitylamino)uracil. 5-Amino-6-(5'-phospho-D-ribitylamino)uracil + H2O <=> 5-Amino-6-(1-D-ribitylamino)uracil + Orthophosphate (R07280, EC 3.1.3.104). Catalysed by FMN hydrolase / 5-amino-6-(5-phospho-D-ribitylamino)uracil phosphatase: MACH16_07170.
(5) New starting compound: D-Ribulose 5-phosphate <=> L-3,4-Dihydroxybutan-2-one 4-phosphate. Reaction R07281.
(6) 5-Amino-6-(1-D-ribitylamino)uracil + L-3,4-Dihydroxybutan-2-one 4-phosphate <=> 6,7-Dimethyl-8-(D-ribityl)lumazine. 5-Amino-6-(1-D-ribitylamino)uracil + L-3,4-Dihydroxybutan-2-one 4-phosphate <=> 6,7-Dimethyl-8-(D-ribityl)lumazine + 2 H2O + Orthophosphate (R04457, EC 2.5.1.78). Catalysed by 6,7-dimethyl-8-ribityllumazine synthase: ribH (MACH16_09600).
(7) 6,7-Dimethyl-8-(D-ribityl)lumazine <=> Riboflavin. 2 6,7-Dimethyl-8-(D-ribityl)lumazine <=> Riboflavin + 5-Amino-6-(1-D-ribitylamino)uracil (R00066, EC 2.5.1.9). Catalysed by riboflavin synthase: MACH16_08370.
(8) Riboflavin <=> FMN. ATP + Riboflavin <=> ADP + FMN (R00549, EC 2.7.1.26). Catalysed by riboflavin kinase / FMN adenylyltransferase: ribF (MACH16_29890).
(9) FMN <=> FAD. ATP + FMN <=> Diphosphate + FAD (R00161, EC 2.7.7.2). Catalysed by riboflavin kinase / FMN adenylyltransferase: ribF.

## C5 isoprenoid biosynthesis, non-mevalonate pathway (module M00096, partly present)
(1) D-Glyceraldehyde 3-phosphate + Pyruvate <=> 1-Deoxy-D-xylulose 5-phosphate. Pyruvate + D-Glyceraldehyde 3-phosphate <=> 1-Deoxy-D-xylulose 5-phosphate + CO2 (R05636, EC 2.2.1.7). Catalysed by 1-deoxy-D-xylulose-5-phosphate synthase: dxs (MACH16_07920).
(2) 1-Deoxy-D-xylulose 5-phosphate <=> 2-C-Methyl-D-erythritol 4-phosphate. 2-C-Methyl-D-erythritol 4-phosphate + NADP+ <=> 1-Deoxy-D-xylulose 5-phosphate + NADPH + H+ (R05688, EC 1.1.1.267). Catalysed by 1-deoxy-D-xylulose-5-phosphate reductoisomerase: dxr (MACH16_08730).
(3) 2-C-Methyl-D-erythritol 4-phosphate <=> 4-(Cytidine 5'-diphospho)-2-C-methyl-D-erythritol. 2-C-Methyl-D-erythritol 4-phosphate + CTP <=> 4-(Cytidine 5'-diphospho)-2-C-methyl-D-erythritol + Diphosphate (R05633, EC 2.7.7.60). Catalysed by 2-C-methyl-D-erythritol 4-phosphate cytidylyltransferase: ispD (MACH16_08960).
(4) 4-(Cytidine 5'-diphospho)-2-C-methyl-D-erythritol <=> 2-Phospho-4-(cytidine 5'-diphospho)-2-C-methyl-D-erythritol. 4-(Cytidine 5'-diphospho)-2-C-methyl-D-erythritol + ATP <=> 2-Phospho-4-(cytidine 5'-diphospho)-2-C-methyl-D-erythritol + ADP (R05634, EC 2.7.1.148). Catalysed by 4-diphosphocytidyl-2-C-methyl-D-erythritol kinase: ispE (MACH16_06980).
(5) 2-Phospho-4-(cytidine 5'-diphospho)-2-C-methyl-D-erythritol <=> 2-C-Methyl-D-erythritol 2,4-cyclodiphosphate. 2-Phospho-4-(cytidine 5'-diphospho)-2-C-methyl-D-erythritol <=> 2-C-Methyl-D-erythritol 2,4-cyclodiphosphate + CMP (R05637, EC 4.6.1.12). Catalysed by 2-C-methyl-D-erythritol 2,4-cyclodiphosphate synthase: ispF (MACH16_08970).
(6) 2-C-Methyl-D-erythritol 2,4-cyclodiphosphate <=> 1-Hydroxy-2-methyl-2-butenyl 4-diphosphate. 2-C-Methyl-D-erythritol 2,4-cyclodiphosphate + 2 Reduced ferredoxin <=> 1-Hydroxy-2-methyl-2-butenyl 4-diphosphate + H2O + 2 Oxidized ferredoxin (R08689, EC 1.17.7.1). Catalysed by (E)-4-hydroxy-3-methylbut-2-enyl-diphosphate synthase: ispG (MACH16_09460). Alternatively: 1-Hydroxy-2-methyl-2-butenyl 4-diphosphate + H2O + Oxidized flavodoxin <=> 2-C-Methyl-D-erythritol 2,4-cyclodiphosphate + Reduced flavodoxin (R10859, EC 1.17.7.3). Catalysed by (E)-4-hydroxy-3-methylbut-2-enyl-diphosphate synthase: ispG.
(7) 1-Hydroxy-2-methyl-2-butenyl 4-diphosphate <=> Isopentenyl diphosphate. 1-Hydroxy-2-methyl-2-butenyl 4-diphosphate + 2 Reduced ferredoxin + 2 H+ <=> Isopentenyl diphosphate + 2 Oxidized ferredoxin + H2O (R05884, EC 1.17.7.4). Catalysed by 4-hydroxy-3-methylbut-2-en-1-yl diphosphate reductase: ispH (MACH16_29850).
(8) Isopentenyl diphosphate <=> Dimethylallyl diphosphate. Reaction R01123.

## Lysine biosynthesis, DAP aminotransferase pathway, aspartate => lysine (module M00527, partly present)
(1) L-Aspartate <=> 4-Phospho-L-aspartate. Reaction R00480 (MACH16_08110, MACH16_25990), as in step 1 of module M00018.
(2) 4-Phospho-L-aspartate <=> L-Aspartate 4-semialdehyde. Reaction R02291 (asd-1), as in step 2 of module M00018.
(3) L-Aspartate 4-semialdehyde <=> (2S,4S)-4-Hydroxy-2,3,4,5-tetrahydrodipicolinate. L-Aspartate 4-semialdehyde + Pyruvate <=> (2S,4S)-4-Hydroxy-2,3,4,5-tetrahydrodipicolinate + H2O (R10147, EC 4.3.3.7). Catalysed by 4-hydroxy-tetrahydrodipicolinate synthase: dapA_2 (MACH16_15010), dapA-2 (MACH16_20920).
(4) (2S,4S)-4-Hydroxy-2,3,4,5-tetrahydrodipicolinate <=> 2,3,4,5-Tetrahydrodipicolinate. 2,3,4,5-Tetrahydrodipicolinate + NAD+ + H2O <=> (2S,4S)-4-Hydroxy-2,3,4,5-tetrahydrodipicolinate + NADH + H+ (R04198, EC 1.17.1.8). Catalysed by 4-hydroxy-tetrahydrodipicolinate reductase: dapB (MACH16_07970). Alternatively: 2,3,4,5-Tetrahydrodipicolinate + NADP+ + H2O <=> (2S,4S)-4-Hydroxy-2,3,4,5-tetrahydrodipicolinate + NADPH + H+ (R04199, EC 1.17.1.8). Catalysed by 4-hydroxy-tetrahydrodipicolinate reductase: dapB.
(5) 2,3,4,5-Tetrahydrodipicolinate <=> LL-2,6-Diaminoheptanedioate. Reaction R07613.
(6) LL-2,6-Diaminoheptanedioate <=> meso-2,6-Diaminoheptanedioate (R02735, EC 5.1.1.7). Catalysed by diaminopimelate epimerase: dapF (MACH16_07150).
(7) meso-2,6-Diaminoheptanedioate <=> L-Lysine. meso-2,6-Diaminoheptanedioate <=> L-Lysine + CO2 (R00451, EC 4.1.1.20). Catalysed by diaminopimelate decarboxylase: lysA (MACH16_07140).

## Ubiquinone biosynthesis, prokaryotes, chorismate (+ polyprenyl-PP) => ubiquinol (module M00117, partly present)
(1) Chorismate <=> 4-Hydroxybenzoate. 4-Hydroxybenzoate + Pyruvate <=> Chorismate (R01302, EC 4.1.3.40). Catalysed by chorismate lyase: ubiC (MACH16_31610).
(2) 4-Hydroxybenzoate + all-trans-Polyprenyl diphosphate <=> 4-Hydroxy-3-polyprenylbenzoate. all-trans-Polyprenyl diphosphate + 4-Hydroxybenzoate <=> 4-Hydroxy-3-polyprenylbenzoate + Diphosphate (R05000, EC 2.5.1.39). Catalysed by 4-hydroxybenzoate polyprenyltransferase: ubiA (MACH16_31620).
(3) 4-Hydroxy-3-polyprenylbenzoate <=> 2-Polyprenylphenol. Reaction R04985.
(4) 2-Polyprenylphenol <=> 2-Polyprenyl-6-hydroxyphenol. 2-Polyprenylphenol + NADPH + H+ + Oxygen <=> 2-Polyprenyl-6-hydroxyphenol + NADP+ + H2O (R08768, EC 1.14.13.240). Catalysed by 2-polyprenylphenol 6-hydroxylase: MACH16_26260.
(5) 2-Polyprenyl-6-hydroxyphenol <=> 2-Polyprenyl-6-methoxyphenol. 2-Polyprenyl-6-hydroxyphenol + S-Adenosyl-L-methionine <=> 2-Polyprenyl-6-methoxyphenol + S-Adenosyl-L-homocysteine (R08769, EC 2.1.1.222). Catalysed by 2-polyprenyl-6-hydroxyphenyl methylase / 3-demethylubiquinone-9 3-methyltransferase: ubiG (MACH16_20350).
(6) 2-Polyprenyl-6-methoxyphenol <=> 2-Methoxy-6-all-trans-polyprenyl-1,4-benzoquinol. Reaction R12658.
(7) 2-Methoxy-6-all-trans-polyprenyl-1,4-benzoquinol <=> 5-Methoxy-2-methyl-3-(all-trans-polyprenyl)benzene-1,4-diol. S-Adenosyl-L-methionine + 2-Methoxy-6-all-trans-polyprenyl-1,4-benzoquinol <=> S-Adenosyl-L-homocysteine + 5-Methoxy-2-methyl-3-(all-trans-polyprenyl)benzene-1,4-diol (R09737, EC 2.1.1.201). Catalysed by demethylmenaquinone methyltransferase / 2-methoxy-6-polyprenyl-1,4-benzoquinol methylase: ubiE (MACH16_27790).
(8) 5-Methoxy-2-methyl-3-(all-trans-polyprenyl)benzene-1,4-diol <=> 3-Demethylubiquinol. 5-Methoxy-2-methyl-3-(all-trans-polyprenyl)benzene-1,4-diol + Reduced acceptor + Oxygen <=> 3-Demethylubiquinol + Acceptor + H2O (R12067, EC 1.14.99.60). Catalysed by 3-demethoxyubiquinol 3-hydroxylase: coq7 (MACH16_21440).
(9) 3-Demethylubiquinol <=> Ubiquinol. S-Adenosyl-L-methionine + 3-Demethylubiquinol <=> S-Adenosyl-L-homocysteine + Ubiquinol (R12657, EC 2.1.1.64). Catalysed by 2-polyprenyl-6-hydroxyphenyl methylase / 3-demethylubiquinone-9 3-methyltransferase: ubiG.

## Glyoxylate cycle (module M00012, partly present)
(1) Acetyl-CoA + Oxaloacetate <=> Citrate. Citrate + CoA <=> Acetyl-CoA + H2O + Oxaloacetate (R00351, EC 2.3.3.1, 2.3.3.5). Catalysed by citrate synthase: gltA (MACH16_19770); 2-methylcitrate synthase: MACH16_06750.
(2) Citrate <=> cis-Aconitate. Citrate <=> cis-Aconitate + H2O (R01325, EC 4.2.1.3). Catalysed by aconitate hydratase 2 / 2-methylisocitrate dehydratase: acnB (MACH16_14560).
(3) cis-Aconitate <=> Isocitrate. Isocitrate <=> cis-Aconitate + H2O (R01900, EC 4.2.1.3). Catalysed by aconitate hydratase 2 / 2-methylisocitrate dehydratase: acnB.
(4) Isocitrate <=> Glyoxylate. Isocitrate <=> Succinate + Glyoxylate (R00479, EC 4.1.3.1). Catalysed by isocitrate/methylisocitrate lyase: MACH16_08190.
(5) Acetyl-CoA + Glyoxylate <=> (S)-Malate. (S)-Malate + CoA <=> Acetyl-CoA + H2O + Glyoxylate (R00472, EC 2.3.3.9). Catalysed by malate synthase: glcB (MACH16_08180).
(6) (S)-Malate <=> Oxaloacetate. Reaction R00342.

## Ornithine-ammonia cycle (module M00978, partly present)
(1) Ammonia <=> L-Glutamine. ATP + L-Glutamate + Ammonia <=> ADP + Orthophosphate + L-Glutamine (R00253, EC 6.3.1.2). Catalysed by glutamine synthetase: glnA_1 (MACH16_00170), MACH16_00210, glnA_2 (MACH16_27880).
(2) L-Glutamine <=> Carbamoyl phosphate. 2 ATP + L-Glutamine + HCO3- + H2O <=> 2 ADP + Orthophosphate + L-Glutamate + Carbamoyl phosphate (R00575, EC 6.3.5.5). Catalysed by carbamoyl-phosphate synthase large subunit: carB (MACH16_28690); carbamoyl-phosphate synthase small subunit: carA (MACH16_28700).
(3) Carbamoyl phosphate <=> L-Citrulline. Carbamoyl phosphate + L-Ornithine <=> Orthophosphate + L-Citrulline (R01398, EC 2.1.3.3). Catalysed by ornithine carbamoyltransferase: argF (MACH16_23680).
(4) L-Citrulline <=> N-(L-Arginino)succinate. ATP + L-Citrulline + L-Aspartate <=> AMP + Diphosphate + N-(L-Arginino)succinate (R01954, EC 6.3.4.5). Catalysed by argininosuccinate synthase: argG (MACH16_10820).
(5) N-(L-Arginino)succinate <=> L-Arginine. N-(L-Arginino)succinate <=> Fumarate + L-Arginine (R01086, EC 4.3.2.1). Catalysed by argininosuccinate lyase: argH (MACH16_07120).
(6) L-Arginine <=> CO2 + Ammonia. Reaction R13308.

## Trehalose biosynthesis, D-glucose-1P => trehalose (module M00565, partly present)
(1) D-Glucose 1-phosphate <=> ADP-glucose. ATP + D-Glucose 1-phosphate <=> Diphosphate + ADP-glucose (R00948, EC 2.7.7.27). Catalysed by glucose-1-phosphate adenylyltransferase: glgC (MACH16_08350).
(2) ADP-glucose <=> Amylose. ADP-glucose + Amylose <=> ADP + Amylose (R02421, EC 2.4.1.21). Catalysed by starch synthase: glgA (MACH16_08340).
(3) Amylose <=> Starch (R02110, EC 2.4.1.18). Catalysed by 1,4-alpha-glucan branching enzyme: glgB (MACH16_10330).
(4) Starch <=> Maltodextrin. Starch + n H2O <=> (n+1) Maltodextrin (R11261, EC 3.2.1.68). Catalysed by isoamylase: glgX-2 (MACH16_10320).
(5) Maltodextrin <=> 1-alpha-D-[(1->4)-alpha-D-Glucosyl](n-1)-alpha-D-glucopyranoside. Reaction R01824.
(6) 1-alpha-D-[(1->4)-alpha-D-Glucosyl](n-1)-alpha-D-glucopyranoside <=> alpha,alpha-Trehalose. Reaction R11256.

## C10-C20 isoprenoid biosynthesis, bacteria (module M00364, partly present)
(1) Dimethylallyl diphosphate + Isopentenyl diphosphate <=> Geranyl diphosphate. Dimethylallyl diphosphate + Isopentenyl diphosphate <=> Diphosphate + Geranyl diphosphate (R01658, EC 2.5.1.1). Catalysed by geranylgeranyl diphosphate synthase, type II: ispA (MACH16_07930).
(2) Geranyl diphosphate + Isopentenyl diphosphate <=> trans,trans-Farnesyl diphosphate. Geranyl diphosphate + Isopentenyl diphosphate <=> Diphosphate + trans,trans-Farnesyl diphosphate (R02003, EC 2.5.1.10). Catalysed by geranylgeranyl diphosphate synthase, type II: ispA.
(3) trans,trans-Farnesyl diphosphate + Isopentenyl diphosphate <=> Geranylgeranyl diphosphate. trans,trans-Farnesyl diphosphate + Isopentenyl diphosphate <=> Diphosphate + Geranylgeranyl diphosphate (R02061, EC 2.5.1.29). Catalysed by geranylgeranyl diphosphate synthase, type II: ispA.

## Tyrosine biosynthesis, chorismate => arogenate => tyrosine (module M00040, partly present)
(1) Chorismate <=> Prephenate (R01715, EC 5.4.99.5). Catalysed by chorismate mutase / prephenate dehydratase: MACH16_20320.
(2) Prephenate <=> L-Arogenate. Reaction R01731.
(3) L-Arogenate <=> L-Tyrosine. L-Arogenate + NAD+ <=> L-Tyrosine + CO2 + NADH + H+ (R00732, EC 1.3.1.43). Catalysed by cyclohexadieny/prephenate dehydrogenase / 3-phosphoshikimate 1-carboxyvinyltransferase: aroA_2.

## Further reactions
3-Oxo-OPC8-CoA <=> OPC6-CoA. OPC6-CoA + Acetyl-CoA <=> CoA + 3-Oxo-OPC8-CoA (R07891, EC 2.3.1.16). Catalysed by acetyl-CoA acyltransferase: fadA (MACH16_11250), MACH16_21740.
3-Oxo-OPC6-CoA <=> OPC4-CoA. OPC4-CoA + Acetyl-CoA <=> CoA + 3-Oxo-OPC6-CoA (R07895, EC 2.3.1.16). Catalysed by acetyl-CoA acyltransferase: fadA, MACH16_21740.
3-Oxo-OPC4-CoA <=> (+)-7-Isojasmonic acid CoA. (+)-7-Isojasmonic acid CoA + Acetyl-CoA <=> CoA + 3-Oxo-OPC4-CoA (R07899, EC 2.3.1.16). Catalysed by acetyl-CoA acyltransferase: fadA, MACH16_21740.
Acetyl-CoA <=> Acetoacetyl-CoA. 2 Acetyl-CoA <=> CoA + Acetoacetyl-CoA (R00238, EC 2.3.1.16, 2.3.1.9). Catalysed by acetyl-CoA C-acetyltransferase: MACH16_21900; acetyl-CoA acyltransferase: fadA, MACH16_21740.
2-Phosphoglycolate <=> Glycolate. 2-Phosphoglycolate + H2O <=> Glycolate + Orthophosphate (R01334, EC 3.1.3.18). Catalysed by phosphoglycolate phosphatase: MACH16_16300, gph1 (MACH16_25050).
Glycine <=> L-Serine. 5,10-Methylenetetrahydrofolate + Glycine + H2O <=> Tetrahydrofolate + L-Serine (R00945, EC 2.1.2.1). Catalysed by glycine hydroxymethyltransferase: glyA2 (MACH16_16640).
Hydroxypyruvate <=> D-Glycerate. D-Glycerate + NAD+ <=> Hydroxypyruvate + NADH + H+ (R01388, EC 1.1.1.29, 1.1.1.81). Catalysed by glycerate dehydrogenase: MACH16_15960; glyoxylate/hydroxypyruvate reductase: MACH16_23320.
Hydroxypyruvate <=> D-Glycerate. D-Glycerate + NADP+ <=> Hydroxypyruvate + NADPH + H+ (R01392, EC 1.1.1.79, 1.1.1.81). Catalysed by glyoxylate/hydroxypyruvate reductase: MACH16_23320.
D-Glycerate <=> 3-Phospho-D-glycerate. ATP + D-Glycerate <=> ADP + 3-Phospho-D-glycerate (R01514, EC 2.7.1.31). Catalysed by D-glycerate 3-kinase: MACH16_26530.
Glycine <=> Ammonia. Glycine + Tetrahydrofolate + NAD+ <=> 5,10-Methylenetetrahydrofolate + Ammonia + CO2 + NADH + H+ (R01221, EC 1.4.1.27). Catalysed by glycine cleavage system P protein (glycine dehydrogenase): gcvP (MACH16_16660); dihydrolipoyl dehydrogenase: MACH16_00730, lpdG (MACH16_19700); glycine cleavage system T protein (aminomethyltransferase): gcvT (MACH16_16630); glycine cleavage system H protein: gcvH (MACH16_16650).
Demethylmenaquinol <=> Menaquinol. Demethylmenaquinol + S-Adenosyl-L-methionine <=> Menaquinol + S-Adenosyl-L-homocysteine (R09736, EC 2.1.1.163). Catalysed by demethylmenaquinone methyltransferase / 2-methoxy-6-polyprenyl-1,4-benzoquinol methylase: ubiE.
D-Mannose 6-phosphate <=> D-Mannose 1-phosphate (R01818, EC 5.4.2.8). Catalysed by phosphomannomutase: MACH16_27240.
D-Mannose 1-phosphate <=> GDP-mannose. GTP + D-Mannose 1-phosphate <=> Diphosphate + GDP-mannose (R00885, EC 2.7.7.13). Catalysed by mannose-1-phosphate guanylyltransferase: cpsB (MACH16_27250).
Anthraniloyl-CoA <=> 2-Methylquinolin-4-ol. Anthraniloyl-CoA + 2 Malonyl-CoA <=> 2-Methylquinolin-4-ol + 3 CO2 + 3 CoA (R12049, EC 2.3.1.-). Catalysed by acyl carrier protein: acpP (MACH16_14880).
Indoleglycerol phosphate <=> Indole. Indoleglycerol phosphate <=> Indole + D-Glyceraldehyde 3-phosphate (R02340, EC 4.2.1.20). Catalysed by tryptophan synthase alpha chain: trpA_1, trpA_2; tryptophan synthase beta chain: trpB_1, trpB_2.
L-Methionine <=> S-Adenosyl-L-methionine. Orthophosphate + Diphosphate + S-Adenosyl-L-methionine <=> ATP + L-Methionine + H2O (R00177, EC 2.5.1.6). Catalysed by S-adenosylmethionine synthetase: metK (MACH16_30710).
dTDP-4-dehydro-beta-L-rhamnose <=> dTDP-L-rhamnose. dTDP-L-rhamnose + NADP+ <=> dTDP-4-dehydro-beta-L-rhamnose + NADPH + H+ (R02777, EC 1.1.1.133). Catalysed by dTDP-4-dehydrorhamnose reductase: MACH16_24520.
Prephenate <=> Phenylpyruvate. Prephenate <=> Phenylpyruvate + H2O + CO2 (R01373, EC 4.2.1.51). Catalysed by prephenate dehydratase: pheA (MACH16_21550); chorismate mutase / prephenate dehydratase: MACH16_20320.
Phenylpyruvate <=> L-Phenylalanine. L-Phenylalanine + 2-Oxoglutarate <=> Phenylpyruvate + L-Glutamate (R00694, EC 2.6.1.1, 2.6.1.9). Catalysed by aspartate aminotransferase: aspC_1 (MACH16_24750), aspC_2 (MACH16_31920); histidinol-phosphate aminotransferase: hisC1.
L-Arogenate <=> L-Phenylalanine. L-Arogenate <=> L-Phenylalanine + H2O + CO2 (R00691, EC 4.2.1.51). Catalysed by prephenate dehydratase: pheA; chorismate mutase / prephenate dehydratase: MACH16_20320.
3-Dehydroshikimate <=> 3,4-Dihydroxybenzoate. 3-Dehydroshikimate <=> 3,4-Dihydroxybenzoate + H2O (R01627, EC 4.2.1.118). Catalysed by 3-dehydroshikimate dehydratase: MACH16_05510.
L-Glutamate + L-Cysteine => gamma-L-Glutamyl-L-cysteine. ATP + L-Glutamate + L-Cysteine <=> ADP + Orthophosphate + gamma-L-Glutamyl-L-cysteine (R00894, EC 6.3.2.2). Catalysed by glutamate---cysteine ligase: gshA (MACH16_27750).
